Cardiolipin Biosynthesis CL(a-13:0/i-21:0/i-16:0/i-15:0) (SMP0048342, PW049248)

Organism: Homo sapiens
Category: Disease

Summary:
Cardiolipin (CL) is an important component of the inner mitochondrial membrane where it constitutes about 20% of the total lipid composition. It is essential for the optimal function of numerous enzymes that are involved in mitochondrial energy metabolism. (Wikipedia) Cardiolipin biosynthesis occurs mainly in the mitochondria, but there also exists an alternative synthesis route for CDP-diacylglycerol that takes place in the endoplasmic reticulum. This second route may supplement this pathway. All membrane-localized enzymes are coloured dark green in the image. First, dihydroxyacetone phosphate (or glycerone phosphate) from glycolysis is used by the cytosolic enzyme glycerol-3-phosphate dehydrogenase [NAD(+)] to synthesize sn-glycerol 3-phosphate. Second, the mitochondrial outer membrane enzyme glycerol-3-phosphate acyltransferase esterifies an acyl-group to the sn-1 position of sn-glycerol 3-phosphate to form 1-acyl-sn-glycerol 3-phosphate (lysophosphatidic acid or LPA). Third, the enzyme 1-acyl-sn-glycerol-3-phosphate acyltransferase converts LPA into phosphatidic acid (PA or 1,2-diacyl-sn-glycerol 3-phosphate) by esterifying an acyl-group to the sn-2 position of the glycerol backbone. PA is then transferred to the inner mitochondrial membrane to continue cardiolipin synthesis. Fourth, magnesium-dependent phosphatidate cytidylyltransferase catalyzes the conversion of PA into CDP-diacylglycerol. Fifth, CDP-diacylglycerol--glycerol-3-phosphate 3-phosphatidyltransferase synthesizes phosphatidylglycerophosphate (PGP). Sixth, phosphatidylglycerophosphatase and protein-tyrosine phosphatase dephosphorylates PGP to form phosphatidylglycerol (PG). Last, cardiolipin synthase catalyzes the synthesis of cardiolipin by transferring a phosphatidyl group from a second CDP-diacylglycerol to PG. It requires a divalent metal cation cofactor. Newly synthesized cardiolipins undergo remodeling, a process carried out by the enzyme tafazzin. A mutated tafazzin gene disrupts this post-synthetic remodeling and causes Barth syndrome (BTHS), an X-linked human disease (PMID: 16973164). BTHS patients seem to lack acyl specificity and consequently, many potential cardiolipin species can exist (PMID: 16226238).

Proteins:
Phosphatidate cytidylyltransferase 2 (CDS2, O95674); Cardiolipin synthase (CRLS1, Q9UJA2); CDP-diacylglycerol--glycerol-3-phosphate 3-phosphatidyltransferase, mitochondrial (PGS1, Q32NB8); Glycerol-3-phosphate acyltransferase 1, mitochondrial (GPAM, Q9HCL2); Glycerol-3-phosphate dehydrogenase [NAD(+)], cytoplasmic (GPD1, P21695); Phosphatidylglycerophosphatase and protein-tyrosine phosphatase 1 (PTPMT1, Q8WUK0); 1-acyl-sn-glycerol-3-phosphate acyltransferase epsilon (AGPAT5, Q9NUQ2)

Metabolites:
Anteisotridecanoyl-CoA; CDP-DG(a-13:0/i-21:0); CDP-DG(i-16:0/i-15:0); CL(a-13:0/i-21:0/i-16:0/i-15:0); Coenzyme A; Cytidine monophosphate; Cytidine triphosphate; Dihydroxyacetone phosphate; Glycerol 3-phosphate; Hydrogen Ion; Isoheneicosanoyl-CoA; LPA(a-13:0/0:0); NAD; NADH; PA(a-13:0/i-21:0); PG(a-13:0/i-21:0); PGP(a-13:0/i-21:0); Phosphate; Pyrophosphate; Water

Steps:
1. NADH + Dihydroxyacetone phosphate + Hydrogen Ion => NAD + Glycerol 3-phosphate; catalyst: Glycerol-3-phosphate dehydrogenase [NAD(+)], cytoplasmic (GPD1)
2. Anteisotridecanoyl-CoA + Glycerol 3-phosphate => Coenzyme A + LPA(a-13:0/0:0); catalyst: Glycerol-3-phosphate acyltransferase 1, mitochondrial (GPAM)
3. Isoheneicosanoyl-CoA + LPA(a-13:0/0:0) => Coenzyme A + PA(a-13:0/i-21:0); catalyst: 1-acyl-sn-glycerol-3-phosphate acyltransferase epsilon (AGPAT5)
4. Cytidine triphosphate + PA(a-13:0/i-21:0) => CDP-DG(a-13:0/i-21:0) + Pyrophosphate; catalyst: Phosphatidate cytidylyltransferase 2 (CDS2); EC 2.7.7.41
5. CDP-DG(a-13:0/i-21:0) + Glycerol 3-phosphate => Cytidine monophosphate + PGP(a-13:0/i-21:0); catalyst: CDP-diacylglycerol--glycerol-3-phosphate 3-phosphatidyltransferase, mitochondrial (PGS1); EC 2.7.8.5
6. PGP(a-13:0/i-21:0) + Water => PG(a-13:0/i-21:0) + Phosphate; catalyst: Phosphatidylglycerophosphatase and protein-tyrosine phosphatase 1 (PTPMT1)
7. PG(a-13:0/i-21:0) + CDP-DG(i-16:0/i-15:0) => Cytidine monophosphate + CL(a-13:0/i-21:0/i-16:0/i-15:0); catalyst: Cardiolipin synthase (CRLS1)

Linked pathways:
Glycolysis via Dihydroxyacetone phosphate

References:
PMID 16678169, PMID 21173190, PMID 22409430, PMID 18238778, PMID 16460752, PMID 24549054, PMID 7772607, PMID 14702039, PMID 17974005